One subsystem of GCA_000024945.1 (dienerlab/2026_strain_course), a genome-scale metabolic model of an organism or community that the file does not name: 24 reactions and 12 genes.

1. ATP:acetate phosphotransferase, EC 2.7.2.1
   ATP + Acetate <-> ADP + Acetylphosphate  (cytosol)
   Genes: CP001820_1_1232
   KEGG R00315; MetaNetX MNXR95269

2. 2-phospho-D-glycerate hydro-lyase (phosphoenolpyruvate-forming), EC 4.2.1.11
   2-Phospho-D-glycerate <-> H2O + Phosphoenolpyruvate  (cytosol)
   Genes: CP001820_1_1087
   KEGG R00658; MetaNetX MNXR97932

3. ATP:pyruvate 2-O-phosphotransferase, EC 2.7.1.40
   H+ + ADP + Phosphoenolpyruvate -> Pyruvate + ATP  (cytosol)
   Genes: CP001820_1_1407
   KEGG R00200; MetaNetX MNXR103371

4. (S)-Lactate:NAD+ oxidoreductase, EC 1.1.1.27
   NAD + L-Lactate <-> H+ + Pyruvate + NADH  (cytosol)
   Genes: CP001820_1_1653 or CP001820_1_1654 or CP001820_1_499
   KEGG R00703; MetaNetX MNXR101040

5. GTP:pyruvate 2-O-phosphotransferase, EC 2.7.1.40
   H+ + Phosphoenolpyruvate + GDP -> Pyruvate + GTP  (cytosol)
   Genes: CP001820_1_1407
   KEGG R00430; MetaNetX MNXR100460

6. CTP:pyruvate 2-O-phosphotransferase, EC 2.7.1.40
   H+ + Phosphoenolpyruvate + CDP -> Pyruvate + CTP  (cytosol)
   Genes: CP001820_1_1407
   KEGG R00572; MetaNetX MNXR103373

7. UTP:pyruvate 2-O-phosphotransferase, EC 2.7.1.40
   H+ + UDP + Phosphoenolpyruvate -> Pyruvate + UTP  (cytosol)
   Genes: CP001820_1_1407
   KEGG R00659; MetaNetX MNXR103372

8. ITP:pyruvate 2-O-phosphotransferase, EC 2.7.1.40
   H+ + Phosphoenolpyruvate + IDP -> Pyruvate + ITP  (cytosol)
   Genes: CP001820_1_1407
   KEGG R00724; MetaNetX MNXR103374

9. dATP:pyruvate 2-O-phosphotransferase, EC 2.7.1.40
   H+ + Phosphoenolpyruvate + dADP -> Pyruvate + dATP  (cytosol)
   Genes: CP001820_1_1407
   KEGG R01138; MetaNetX MNXR97145

10. dGTP:pyruvate 2-O-phosphotransferase, EC 2.7.1.40
   H+ + Phosphoenolpyruvate + dGDP -> Pyruvate + dGTP  (cytosol)
   Genes: CP001820_1_1407
   KEGG R01858; MetaNetX MNXR95613

11. NTP:pyruvate O2-phosphotransferase, EC 2.7.1.40
   H+ + Phosphoenolpyruvate + NDP -> Pyruvate + NTP  (cytosol)
   Genes: CP001820_1_1407
   KEGG R02320; MetaNetX MNXR107441

12. D-glucose-6-phosphate aldose-ketose-isomerase, EC 5.3.1.9
   D-glucose-6-phosphate <-> D-fructose-6-phosphate  (cytosol)
   Genes: CP001820_1_660
   KEGG R00771; MetaNetX MNXR106678

13. sedoheptulose-7-phosphate:D-glyceraldehyde-3-phosphate glyceronetransferase, EC 2.2.1.2
   Glyceraldehyde3-phosphate + Sedoheptulose7-phosphate <-> D-fructose-6-phosphate + D-Erythrose4-phosphate  (cytosol)
   Genes: CP001820_1_516
   KEGG R08575; MetaNetX MNXR112107

14. beta-D-Glucose 6-phosphate ketol-isomerase, EC 5.3.1.9
   beta-D-Glucose 6-phosphate <-> D-fructose-6-phosphate  (cytosol)
   Genes: CP001820_1_660

15. D-Glyceraldehyde-3-phosphate:NAD+ oxidoreductase(phosphorylating), EC 1.2.1.12
   Phosphate + NAD + Glyceraldehyde3-phosphate <-> H+ + NADH + 1,3-Bisphospho-D-glycerate  (cytosol)
   Genes: CP001820_1_1091
   KEGG R01061; MetaNetX MNXR100040

16. ATP:3-phospho-D-glycerate 1-phosphotransferase, EC 2.7.2.3
   ATP + 3-Phosphoglycerate <-> ADP + 1,3-Bisphospho-D-glycerate  (cytosol)
   Genes: CP001820_1_1090
   KEGG R01512; MetaNetX MNXR102538

17. ATP:propanoate phosphotransferase, EC 2.7.2.15, 2.7.2.1
   ATP + Propionate <-> ADP + Propionyl phosphate  (cytosol)
   Genes: CP001820_1_1232
   KEGG R01353; MetaNetX MNXR106946

18. 2-Phospho-D-glycerate 2,3-phosphomutase, EC 5.4.2.12
   2-Phospho-D-glycerate <-> 3-Phosphoglycerate  (cytosol)
   Genes: CP001820_1_1088
   KEGG R01518; MetaNetX MNXR102547

19. D-Ribulose-5-phosphate 3-epimerase, EC 5.1.3.1
   D-Ribulose5-phosphate <-> D-Xylulose5-phosphate  (cytosol)
   Genes: CP001820_1_856
   KEGG R01529; MetaNetX MNXR104083

20. alpha-D-Glucose 6-phosphate ketol-isomerase, EC 5.3.1.9
   D-glucose-6-phosphate <-> beta-D-Glucose 6-phosphate  (cytosol)
   Genes: CP001820_1_660

21. 3-Mercaptolactate:NAD+ oxidoreductase, EC 1.1.1.27
   NAD + 3-Mercaptolactate <-> H+ + NADH + Mercaptopyruvate  (cytosol)
   Genes: CP001820_1_1653 or CP001820_1_1654 or CP001820_1_499
   KEGG R03104; MetaNetX MNXR107949

22. 3-Phospho-D-erythronate hydro-lyase, EC 4.2.1.11
   3-Phospho-D-erythronate <-> H2O + Phosphoenol-4-deoxy-3-tetrulosonate  (cytosol)
   Genes: CP001820_1_1087
   KEGG R04206; MetaNetX MNXR108733

23. alpha-D-Glucose 6-phosphate ketol-isomerase, EC 5.3.1.9
   6-O-phosphonato-alpha-D-glucopyranose <-> 6-O-phosphonato-beta-D-fructofuranose  (cytosol)
   Genes: CP001820_1_660

24. Ribulose Phosphate 3 Epimerase, EC 5.1.3.1
   L-ribulose-5-phosphate <-> L-Xylulose 5-phosphate  (cytosol)
   Genes: CP001820_1_856

Genes: CP001820_1_1407, CP001820_1_1232, CP001820_1_1087, CP001820_1_1653, CP001820_1_1654, CP001820_1_499, CP001820_1_660, CP001820_1_1091, CP001820_1_1090, CP001820_1_1088, CP001820_1_856, CP001820_1_516

Subsystem: Bifidobacterium shunt